MetaCyc:pyrimidine ribonucleosides salvage I in an organism or community that the file does not name
Subsystem of Model Exported from COBRA Toolbox (emilpaulitz/PCM), a genome-scale metabolic model of an organism or community that the file does not name. It holds 5 reactions and 2 genes.

reaction | equation | compartment | EC | gene rule | PMID
R00513_EXP_1: ATP:cytidine 5'-phosphotransferase | Adenosine 5-triphosphate + Cytidine + 0.0537798 prot_Q9LK34 -> Adenosine 5-diphosphate + H+, proton + Cytidine 5-monophosphate | chloroplast | 2.7.1.213, 2.7.1.48 | At3g27190 | -
R01878: cytidine aminohydrolase | H2O, water + H+, proton + Cytidine + 0.44804 prot_standard -> Uridine + Ammonia | chloroplast | 3.5.4.5 | - | -
R00964_EXP_1: ATP:uridine 5'-phosphotransferase | Adenosine 5-triphosphate + Uridine + 0.0537798 prot_Q9LK34 -> Adenosine 5-diphosphate + H+, proton + Uridine 5-phosphate | chloroplast | 2.7.1.213, 2.7.1.48 | At3g27190 | -
R00964_EXP_2: ATP:uridine 5'-phosphotransferase | Adenosine 5-triphosphate + Uridine + 0.053998 prot_Q9FKS0 -> Adenosine 5-diphosphate + H+, proton + Uridine 5-phosphate | chloroplast | 2.7.1.213, 2.7.1.48 | At5g40870 | -
R00513_EXP_2: ATP:cytidine 5'-phosphotransferase | Adenosine 5-triphosphate + Cytidine + 0.053998 prot_Q9FKS0 -> Adenosine 5-diphosphate + H+, proton + Cytidine 5-monophosphate | chloroplast | 2.7.1.213, 2.7.1.48 | At5g40870 | -